One subsystem of AGORA2 Helicobacter pylori ELS37, a genome-scale metabolic model of Helicobacter pylori ELS37, version 2.01: 18 reactions and 2 genes.
Reactions are grouped by the subsystem they have in other AGORA2 strains.

- L-alanyl-L-aspartate + H2O <=> L-alanine + L-aspartate in the cytoplasm. Hydrolysis of L-alanyl-L-aspartate (EC 3.4.11.23), encoded by HPELS_RS06525 or HPELS_RS03615.
- L-alanyl-L-glutamine + H2O <=> L-alanine + L-glutamine in the cytoplasm. Hydrolysis of L-alanyl-L-glutamine (EC 3.4.11.23), encoded by HPELS_RS06525 or HPELS_RS03615.
- L-alanyl-L-glutamate + H2O <=> L-alanine + L-glutamate in the cytoplasm. Hydrolysis of L-alanyl-L-glutamate (EC 3.4.11.23), encoded by HPELS_RS06525 or HPELS_RS03615.
- L-alanylglycine + H2O <=> L-alanine + Glycine in the cytoplasm. Hydrolysis of L-alanylglycine (EC 3.4.11.23), encoded by HPELS_RS06525 or HPELS_RS03615.
- L-alanyl-L-histidine + H2O <=> L-alanine + L-histidine in the cytoplasm. Hydrolysis of L-alanyl-L-histidine (EC 3.4.11.23), encoded by HPELS_RS06525 or HPELS_RS03615.
- L-alanyl-L-leucine + H2O <=> L-alanine + L-leucine in the cytoplasm. Hydrolysis of L-alanyl-L-leucine (EC 3.4.11.23), encoded by HPELS_RS06525 or HPELS_RS03615.
- L-alanyl-L-threonine + H2O <=> L-alanine + L-threonine in the cytoplasm. Hydrolysis of L-alanyl-L-threonine (EC 3.4.11.23), encoded by HPELS_RS06525 or HPELS_RS03615.
- H2O + L-methionyl-L-alanine <=> L-alanine + L-methionine in the cytoplasm. Hydrolysis of L-methionyl-L-alanine (EC 3.4.11.23), encoded by HPELS_RS06525 or HPELS_RS03615.
- Glycyl-L-methionine + H2O <=> Glycine + L-methionine in the cytoplasm. Hydrolysis of Glycyl-L-methionine (EC 3.4.11.23), encoded by HPELS_RS06525 or HPELS_RS03615.
- Glycyl-L-asparagine + H2O <=> L-asparagine + Glycine in the cytoplasm. Hydrolysis of Glycyl-L-asparagine (EC 3.4.11.23), encoded by HPELS_RS06525 or HPELS_RS03615.
- Glycyl-L-aspartate + H2O <=> L-aspartate + Glycine in the cytoplasm. Hydrolysis of Glycyl-L-aspartate (EC 3.4.11.23), encoded by HPELS_RS06525 or HPELS_RS03615.
- Glycyl-L-glutamine + H2O <=> L-glutamine + Glycine in the cytoplasm. Hydrolysis of Glycyl-L-glutamine (EC 3.4.11.23), encoded by HPELS_RS06525 or HPELS_RS03615.
- Glycyl-L-glutamate + H2O <=> L-glutamate + Glycine in the cytoplasm. Hydrolysis of Glycyl-L-glutamate (EC 3.4.11.23), encoded by HPELS_RS06525 or HPELS_RS03615.
- Glycylleucine + H2O <=> Glycine + L-leucine in the cytoplasm. Hydrolysis of Glycylleucine (EC 3.4.11.2), encoded by HPELS_RS06525 or HPELS_RS03615.
- Glycylphenylalanine + H2O <=> Glycine + L-phenylalanine in the cytoplasm. Hydrolysis of Glycylphenylalanine (EC 3.4.11.2), encoded by HPELS_RS06525 or HPELS_RS03615.
- Glycylproline + H2O <=> Glycine + L-proline in the cytoplasm. Hydrolysis of Prolylglycine (EC 3.4.13.18), encoded by HPELS_RS06525 or HPELS_RS03615.
- Glycyl-L-tyrosine + H2O <=> Glycine + L-tyrosine in the cytoplasm. Hydrolysis of Glycyl-L-tyrosine (EC 3.4.11.23), encoded by HPELS_RS06525 or HPELS_RS03615.
- Gly-Cys + H2O => L-cysteine + Glycine in the cytoplasm. Gly-Cys aminopeptidase, encoded by HPELS_RS06525 or HPELS_RS03615.

Genes: HPELS_RS06525, HPELS_RS03615

Subsystem: Peptide metabolism